Glycolysis / Gluconeogenesis in Helicobacter pylori UM066
Subsystem of 1321940.5 (emmamglass/PATHGENN), a genome-scale metabolic model of Helicobacter pylori UM066. It holds 16 reactions and 22 genes.
The model file names no subsystems; reactions are grouped by the subsystem or pathway that their identifiers have in BiGG, VMH, KEGG or MetaCyc, so a group may be only a fragment of its pathway.
Identifiers like hpyu:K751_03575 are KEGG genes, often of other species, which seem to stand in for this genome's matching genes.

1. pyruvate synthase (rxn35453_c), EC 1.2.7.-, 1.2.7.1
   Pyruvate + CoA + 2 Oxidizedferredoxin ⇌ CO2 + Acetyl-CoA + H+ + 2 Reducedferredoxin  (cytosol)
   Genes: hpyu:K751_03575 or hef:HPF16_1051 or hpyu:K751_02085 or hpyu:K751_02090 or hef:HPF16_1052 or hpyu:K751_03580

2. Acetyl-Coa Synthetase (rxn30338_c), EC 6.2.1.1
   ATP + CoA + Acetate → PPi + AMP + Acetyl-CoA + H+  (cytosol)
   Genes: hpyu:K751_05445 or lok:Loa_02491

3. ATP:alpha-D-glucose 6-phosphotransferase (rxn38359_c), EC 2.7.1.1, 2.7.1.2
   ALPHA-D-GLUCOSE + ATP ⇌ ADP + H+ + 6-O-phosphonato-alpha-D-glucopyranose  (cytosol)
   Genes: hef:HPF16_1045

4. RXN-6182 (rxn38399_c), EC 5.3.1.9
   6-O-phosphonato-alpha-D-glucopyranose ⇌ 6-O-phosphonato-beta-D-fructofuranose  (cytosol)
   Genes: hpyu:K751_01790

5. D-fructose 1,6-diphosphatase (rxn30665_c), EC 3.1.3.11
   1,6-di-O-phosphonato-beta-D-fructofuranose + H2O ⇌ Phosphate + 6-O-phosphonato-beta-D-fructofuranose  (cytosol)
   Genes: hpyu:K751_08065

6. Glucokinase (rxn33404_c), EC 2.7.1.1, 2.7.1.2
   beta-D-Glucose + ATP ⇌ ADP + H+ + beta-D-Glucose 6-phosphate  (cytosol)
   Genes: hef:HPF16_1045

7. Glucose-6-Phosphate Isomerase (rxn34220_c), EC 5.1.3.15, 5.3.1.9
   D-glucose-6-phosphate ⇌ beta-D-Glucose 6-phosphate  (cytosol)
   Genes: hpyu:K751_01790

8. Glucose-6-Phosphate Isomerase (rxn33486_c), EC 5.3.1.9
   beta-D-Glucose 6-phosphate ⇌ D-fructose-6-phosphate  (cytosol)
   Genes: hpyu:K751_01790

9. 3-PGK (rxn38257_c), EC 2.7.2.3
   3-Phosphoglycerate + ATP ⇌ ADP + 1,3-Bisphospho-D-glycerate  (cytosol)
   Genes: hpn:HPIN_07075 or hpa:HPAG1_1292

10. 3-phosphoglyceraldehyde dehydrogenase (rxn38113_c), EC 1.2.1.12, 1.2.1.59
   Glyceraldehyde3-phosphate + NAD + Phosphate ⇌ 1,3-Bisphospho-D-glycerate + NADH + H+  (cytosol)
   Genes: hpyu:K751_07470 or hpyu:K751_02850

11. Phosphoglucomutase (rxn33867_c), EC 5.4.2.2, 5.4.2.5
   Glucose-1-phosphate ⇌ D-glucose-6-phosphate  (cytosol)
   Genes: stur:STURON_00823 or hpyu:K751_01230

12. ALCOHOL-DEHYDROG-RXN (rxn38034_c), EC 1.1.1.1, 1.1.1.71
   Ethanol + NAD ⇌ NADH + H+ + Acetaldehyde  (cytosol)
   Genes: hya:HY04AAS1_1631

13. 1,6-Diphosphofructose aldolase (rxn38097_c), EC 4.1.2.13
   1,6-di-O-phosphonato-beta-D-fructofuranose ⇌ Glycerone-phosphate + Glyceraldehyde3-phosphate  (cytosol)
   Genes: hpc:HPPC_00890

14. Triosephosphate Isomerase (rxn33035_c), EC 5.3.1.1
   Glyceraldehyde3-phosphate ⇌ Glycerone-phosphate  (cytosol)
   Genes: hpyu:K751_06665

15. 2-Phospho-D-glycerate 2,3-phosphomutase (rxn35234_c), EC 5.4.2.1, 5.4.2.11, 5.4.2.12
   3-Phosphoglycerate ⇌ 2-Phospho-D-glycerate  (cytosol)
   Genes: hpyu:K751_02570

16. 14-3-2-protein (rxn37953_c), EC 4.2.1.11
   2-Phospho-D-glycerate ⇌ H2O + Phosphoenolpyruvate  (cytosol)
   Genes: hpyu:K751_06860